ArabidopsisCoreModel (SysBioInra/RBApy): maintenance
Organism: Arabidopsis thaliana
3 reactions.

reaction | equation | compartment | EC | gene rule | PMID
Maintenance | ATP + H2O, water → ADP + H+, proton + Orthophosphate | cytosol | - | - | -
Maintenance | H2O, water + ATP → H+, proton + ADP + Orthophosphate | chloroplast | - | - | -
Maintenance | H2O, water + ATP → H+, proton + ADP + Orthophosphate | mitochondrion | - | - | -